AGORA2 Citrobacter freundii GTC 09479: Sphingolipid metabolism
Organism: Citrobacter freundii GTC 09479
12 reactions and 9 genes.

reaction | equation | compartment | EC | gene rule | PMID
AGAGGCERH: N-Acetyl-D-galactosaminyl-(N-acetylneuraminyl)-D-galactosyl-D-glucosylceramide Hydrolase | N-Acetyl-D-galactosaminyl-1,4-beta-N-acetylneuraminyl-2,3-alpha-D- galactosyl-1,4-beta-D-glucosylceramide + Water <=> N-acetylneuraminate + GA2 | cytosol | - | H262_RS16900 or WP_003844389.1 | -
DGALGCH: (N-Acetylneuraminyl)-D-galactosyl-D-glucosylceramide hydrolase | beta-D-Galactosyl-1,4-beta-D-glucosylceramide + N-acetylneuraminate <=> alpha-N-acetylneuraminosyl-(2->3)-beta-D-galactosyl-(1->4)-beta-D-glucosylceramide(1-) + Water | cytosol | - | WP_003844389.1 or H262_RS16900 | -
BGBGCGH: beta-D-Galactosyl-1,4-beta-D-glucosylceramide galactohydrolase | beta-D-Galactosyl-1,4-beta-D-glucosylceramide + Water <=> D-Galactose + D-glucosyl-N-acylsphingosine | cytosol | - | H262_RS01425 or H262_RS04925 | -
BGSLGCGH: beta-D-Galactosyl-1,4-beta-D-glucosylceramide galactohydrolase | beta-D-Galactosyl-1,4-beta-D-glucosylceramide + Water <=> beta D-Galactose + D-glucosyl-N-acylsphingosine | cytosol | - | H262_RS04925 or H262_RS01425 | -
HMR_0767: Phosphatidate Phosphatase | ceramide 1-phosphate(2-) + Water => N-acylsphingosine + hydrogenphosphate | cytosol | 3.1.3.4 | WP_003844179.1 | -
SMS: Sphingomyelin Synthase (Homo Sapiens) | N-acylsphingosine + Phosphatidylcholine => diglyceride + sphingomyelin betaine | cytosol | - | arnC | -
HMR_0795: Sphingomyelin Phosphodiesterase | Water + sphingomyelin betaine => choline phosphate(1-) + N-acylsphingosine + proton | cytosol | 3.1.4.12 | H262_RS13945 or WP_032939207.1 | -
r0789: S-Adenosyl-L-Methionine:Phosphodimethylethanolamine N-Methyltransferase | Phosphodimethylethanolamine + S-Adenosyl-L-methionine <=> S-Adenosyl-L-homocysteine + choline phosphate(1-) | cytosol | 2.1.1.103 | hemX | -
r0788: S-Adenosyl-L-Methionine:Methylethanolamine Phosphate N-Methyltransferase | N-methylethanolaminium phosphate(1-) + S-Adenosyl-L-methionine <=> Phosphodimethylethanolamine + S-Adenosyl-L-homocysteine + 2 proton | cytosol | 2.1.1.103 | hemX | -
HMR_0775: Phosphatidate Phosphatase | Water + sphingosine 1-phosphate(1-) => hydrogenphosphate + sphingosine(1+) | cytosol | 3.1.3.4 | WP_003844179.1 | -
NEU21: Sialidase, Cytosol (Neu2) | N-acetylneuraminosyl-D-galactosyl-N-acetyl-D-galactosaminyl-(N-acetylneuraminosyl)-D-galactosyl-D-glucosylceramide dianion + Water => N-acetylneuraminate + ganglioside GM1 | cytosol | - | H262_RS16900 or WP_003844389.1 | -
r0787: 3-Sn-Phosphatidate Phosphohydrolase Sphingolipid Metabolism | Water + (2S,3R)-2-azaniumyl-3-hydroxyoctadecyl phosphate => hydrogenphosphate + sphinganine(1+) | cytosol | 3.1.3.4 | WP_003844179.1 | -